EMBL GEMs Escherichia coli O104 H4 str 2011C 3493: Cofactor and Prosthetic Group Biosynthesis
Organism: Escherichia coli O104 H4 str 2011C 3493
186 reactions and 188 genes.
The model file names no subsystems; reactions are grouped by the subsystem or pathway that their identifiers have in BiGG, VMH, KEGG or MetaCyc, so a group may be only a fragment of its pathway.

1. 4-amino-4-deoxychorismate synthase, EC 2.6.1.85
   Chorismate + L-Glutamine → 4-amino-4-deoxychorismate + L-Glutamate  (cytosol)
   Genes: YP_006777183.1 and YP_006778873.1

2. 4-aminobenzoate synthase, EC 4.1.3.38
   4-amino-4-deoxychorismate → 4-Aminobenzoate + H+ + Pyruvate  (cytosol)
   Genes: YP_006779694.1 or YP_006779695.1

3. Dihydropteroate synthase, EC 2.5.1.15
   4-Aminobenzoate + 6-hydroxymethyl-dihydropterin pyrophosphate → Dihydropteroate + Diphosphate  (cytosol)
   Genes: YP_006776830.1 or YP_006777341.1

4. Dihydrofolate synthase, EC 6.3.2.17
   ATP + Dihydropteroate + L-Glutamate → ADP + 7,8-Dihydrofolate + H+ + Phosphate  (cytosol)
   Genes: YP_006778291.1

5. Dihydrofolate reductase, EC 1.5.1.3
   7,8-Dihydrofolate + H+ + NADPH ⇌ NADP+ + 5,6,7,8-Tetrahydrofolate  (cytosol)
   Genes: YP_006776837.1 or YP_006779132.1 or YP_006780925.1

6. 1-deoxy-D-xylulose 5-phosphate synthase, EC 2.2.1.7
   Glyceraldehyde 3-phosphate + H+ + Pyruvate → CO2 + 1-deoxy-D-xylulose 5-phosphate  (cytosol)
   Genes: YP_006780552.1

7. 1-deoxy-D-xylulose reductoisomerase, EC 1.1.1.267
   1-deoxy-D-xylulose 5-phosphate + H+ + NADPH → 2-C-methyl-D-erythritol 4-phosphate + NADP+  (cytosol)
   Genes: YP_006780805.1

8. 2-C-methyl-D-erythritol 4-phosphate cytidylyltransferase, EC 2.7.7.60
   2-C-methyl-D-erythritol 4-phosphate + CTP + H+ → 4-(cytidine 5'-diphospho)-2-C-methyl-D-erythritol + Diphosphate  (cytosol)
   Genes: YP_006777871.1

9. 4-(cytidine 5'-diphospho)-2-C-methyl-D-erythritol kinase, EC 2.7.1.148
   4-(cytidine 5'-diphospho)-2-C-methyl-D-erythritol + ATP → 2-phospho-4-(cytidine 5'-diphospho)-2-C-methyl-D-erythritol + ADP + H+  (cytosol)
   Genes: YP_006779604.1

10. 2-C-methyl-D-erythritol 2,4-cyclodiphosphate synthase, EC 4.6.1.12
   2-phospho-4-(cytidine 5'-diphospho)-2-C-methyl-D-erythritol → 2-C-methyl-D-erythritol 2,4-cyclodiphosphate + CMP  (cytosol)
   Genes: YP_006777872.1

11. 2C-methyl-D-erythritol 2,4 cyclodiphosphate dehydratase
   2-C-methyl-D-erythritol 2,4-cyclodiphosphate + NADH → 1-hydroxy-2-methyl-2-(E)-butenyl 4-diphosphate + H2O + NAD+  (cytosol)
   Genes: YP_006778076.1 or YP_006778148.1

12. 1-hydroxy-2-methyl-2-(E)-butenyl 4-diphosphate reductase (dmpp), EC 1.17.1.2
   H+ + 1-hydroxy-2-methyl-2-(E)-butenyl 4-diphosphate + NADH → Dimethylallyl diphosphate + H2O + NAD+  (cytosol)
   Genes: YP_006780033.1 or YP_006780945.1

13. Dimethylallyltranstransferase, EC 2.5.1.1
   Dimethylallyl diphosphate + Isopentenyl diphosphate → Geranyl diphosphate + Diphosphate  (cytosol)
   Genes: YP_006780551.1

14. Geranyltranstransferase, EC 2.5.1.10
   Geranyl diphosphate + Isopentenyl diphosphate → Farnesyl diphosphate + Diphosphate  (cytosol)
   Genes: YP_006780551.1

15. Heme O synthase, EC 2.5.1.-
   Farnesyl diphosphate + H2O + Protoheme → Heme O + Diphosphate  (cytosol)
   Genes: YP_006780541.1

16. Octaprenyl pyrophosphate synthase, EC 2.5.1.90
   Farnesyl diphosphate + 5 Isopentenyl diphosphate → All-trans-Octaprenyl diphosphate + 5 Diphosphate  (cytosol)
   Genes: YP_006777331.1

17. 1,4-dihydroxy-2-naphthoate octaprenyltransferase
   1,4-Dihydroxy-2-naphthoate + All-trans-Octaprenyl diphosphate → 2-Demethylmenaquinone 8 + CO2 + H+ + Diphosphate  (cytosol)
   Genes: YP_006781489.1

18. S-adenosylmethione:2-demethylmenaquinone methyltransferase
   2-Demethylmenaquinone 8 + S-Adenosyl-L-methionine → S-Adenosyl-L-homocysteine + H+ + Menaquinone 8  (cytosol)
   Genes: YP_006778720.1 or YP_006781490.1 or YP_006781584.1

19. L-aspartate oxidase
   L-Aspartate + Menaquinone 8 → H+ + Iminoaspartate + Menaquinol 8  (cytosol)
   Genes: YP_006778015.1

20. Quinolinate synthase, EC 2.5.1.72
   Dihydroxyacetone phosphate + Iminoaspartate → 2 H2O + Phosphate + Quinolinate  (cytosol)
   Genes: YP_006780258.1

21. Nicotinate-nucleotide diphosphorylase (carboxylating), EC 2.4.2.19
   2 H+ + 5-Phospho-alpha-D-ribose 1-diphosphate + Quinolinate → CO2 + Nicotinate D-ribonucleotide + Diphosphate  (cytosol)
   Genes: YP_006780868.1

22. 1,4-dihydroxy-2-naphthoate octaprenyltransferase, EC 2.5.1.74
   1,4-Dihydroxy-2-naphthoate + H+ + All-trans-Octaprenyl diphosphate → 2-Demethylmenaquinol 8 + CO2 + Diphosphate  (cytosol)
   Genes: YP_006781489.1

23. S-adenosylmethione:2-demthylmenaquinole methyltransferase (menaquinone 8), EC 2.1.1.163
   2-Demethylmenaquinol 8 + S-Adenosyl-L-methionine → S-Adenosyl-L-homocysteine + H+ + Menaquinol 8  (cytosol)
   Genes: YP_006780771.1 or YP_006781584.1

24. Hydroxybenzoate octaprenyltransferase, EC 2.5.1.39
   4-Hydroxybenzoate + All-trans-Octaprenyl diphosphate → 3-Octaprenyl-4-hydroxybenzoate + Diphosphate  (cytosol)
   Genes: YP_006781380.1

25. Octaprenyl-hydroxybenzoate decarboxylase, EC 4.1.1.98
   3-Octaprenyl-4-hydroxybenzoate + H+ → 2-Octaprenylphenol + CO2  (cytosol)
   Genes: YP_006777879.1 or YP_006777880.1 or YP_006778295.1 or YP_006781576.1 or (YP_006778295.1 and YP_006781576.1)

26. 2-Octaprenylphenol hydroxylase
   2-Octaprenylphenol + 0.5 O2 → 2-Octaprenyl-6-hydroxyphenol  (cytosol)
   Genes: YP_006781582.1

27. Undecaprenyl diphosphate synthase, EC 2.5.1, 2.5.1.31, 2.5.1.
   Farnesyl diphosphate + 8 Isopentenyl diphosphate → 8 Diphosphate + Undecaprenyl diphosphate  (cytosol)
   Genes: YP_006780804.1

28. Isopentenyl-diphosphate D-isomerase, EC 5.3.3.2
   Isopentenyl diphosphate ⇌ Dimethylallyl diphosphate  (cytosol)
   Genes: YP_006777724.1 or YP_006778307.1

29. 1-hydroxy-2-methyl-2-(E)-butenyl 4-diphosphate reductase (ipdp), EC 1.17.1.2
   H+ + 1-hydroxy-2-methyl-2-(E)-butenyl 4-diphosphate + NADH → H2O + Isopentenyl diphosphate + NAD+  (cytosol)
   Genes: YP_006780033.1 or YP_006780945.1

30. 2C-methyl-D-erythritol 2,4 cyclodiphosphate dehydratase
   2-C-methyl-D-erythritol 2,4-cyclodiphosphate + 2 Flavodoxin reduced + H+ → 2 Flavodoxin semi oxidized + 1-hydroxy-2-methyl-2-(E)-butenyl 4-diphosphate + H2O  (cytosol)
   Genes: (YP_006777718.1 and YP_006778076.1) or (YP_006778076.1 and YP_006780317.1)

31. Pyridoxine 5'-phosphate synthase
   1-deoxy-D-xylulose 5-phosphate + NAD+ + O-Phospho-4-hydroxy-L-threonine → CO2 + H+ + 2 H2O + NADH + Pyridoxine 5'-phosphate + Phosphate  (cytosol)
   Genes: YP_006778026.1 and YP_006780921.1

32. Pyridoxine 5'-phosphate oxidase, EC 1.4.3.5
   O2 + Pyridoxine 5'-phosphate → Hydrogen peroxide + Pyridoxal 5'-phosphate  (cytosol)
   Genes: YP_006779099.1 or YP_006781218.1

33. D-alanine transaminase
   D-Alanine + Pyridoxal 5'-phosphate → Pyridoxamine 5'-phosphate + Pyruvate  (cytosol)
   Genes: YP_006778040.1 or YP_006780073.1

34. Hypothetical enyme, EC 3.1.3.74
   H2O + Pyridoxamine 5'-phosphate → Phosphate + Pyridoxamine  (cytosol)
   Genes: YP_006780327.1

35. Pyridoxamine kinase, EC 2.7.1.35
   ATP + Pyridoxamine → ADP + H+ + Pyridoxamine 5'-phosphate  (cytosol)
   Genes: YP_006778170.1

36. Pyridoxamine 5'-phosphate oxidase, EC 1.4.3.5
   H2O + O2 + Pyridoxamine 5'-phosphate → Hydrogen peroxide + Ammonium + Pyridoxal 5'-phosphate  (cytosol)
   Genes: YP_006779099.1 or YP_006781218.1

37. Alanine transaminase
   L-Alanine + Pyridoxal 5'-phosphate → Pyridoxamine 5'-phosphate + Pyruvate  (cytosol)
   Genes: YP_006778040.1 or YP_006780073.1

38. Pyridoxal 5-phosphate phosphatase, EC 3.1.3.74
   H2O + Pyridoxal 5'-phosphate → Phosphate + Pyridoxal  (cytosol)
   Genes: YP_006780242.1 or YP_006780327.1 or YP_006780523.1 or YP_006781591.1

39. Pyridoxal kinase, EC 2.7.1.35
   ATP + Pyridoxal → ADP + H+ + Pyridoxal 5'-phosphate  (cytosol)
   Genes: YP_006778170.1 or YP_006779101.1

40. Pyridoxine 5-phosphate phosphatase, EC 3.1.3.74
   H2O + Pyridoxine 5'-phosphate → Phosphate + Pyridoxine  (cytosol)
   Genes: YP_006780242.1 or YP_006780327.1

41. Pyridoxine kinase, EC 2.7.1.35
   ATP + Pyridoxine → ADP + H+ + Pyridoxine 5'-phosphate  (cytosol)
   Genes: YP_006778170.1

42. Thiazole phosphate synthesis
   ATP + L-Cysteine + 1-deoxy-D-xylulose 5-phosphate + L-Tyrosine → 4-Methyl-5-(2-phosphoethyl)-thiazole + L-Alanine + AMP + CO2 + H+ + H2O + Diphosphate + 4-Hydroxy-benzyl alcohol  (cytosol)
   Genes: (YP_006777415.1 and YP_006777949.1 and YP_006777950.1 and YP_006777951.1 and YP_006777952.1 and YP_006778164.1) or (YP_006778061.1 and YP_006780549.1 and YP_006781428.1 and YP_006781429.1 and YP_006781430.1 and YP_006781431.1)

43. Thiamine-phosphate diphosphorylase, EC 2.5.1.3
   2-Methyl-4-amino-5-hydroxymethylpyrimidine diphosphate + 4-Methyl-5-(2-phosphoethyl)-thiazole + H+ → Diphosphate + Thiamin monophosphate  (cytosol)
   Genes: YP_006781427.1

44. Thiamine-phosphate kinase, EC 2.7.4.16
   ATP + Thiamin monophosphate → ADP + Thiamine diphosphate  (cytosol)
   Genes: YP_006780549.1 or YP_006780555.1

45. 2-oxoglutarate decarboxylase, EC 4.1.1.71
   2-Oxoglutarate + H+ + Thiamine diphosphate → CO2 + Succinate semialdehyde-thiamin diphosphate anion  (cytosol)
   Genes: YP_006778338.1

46. 2-succinyl-6-hydroxy-2,4-cyclohexadiene 1-carboxylate synthase
   Isochorismate + Succinate semialdehyde-thiamin diphosphate anion → 2-Succinyl-6-hydroxy-2,4-cyclohexadiene-1-carboxylate + Pyruvate + Thiamine diphosphate  (cytosol)
   Genes: YP_006778338.1

47. O-succinylbenzoate-CoA synthase, EC 4.2.1.113
   2-Succinyl-6-hydroxy-2,4-cyclohexadiene-1-carboxylate → H2O + O-Succinylbenzoate  (cytosol)
   Genes: YP_006778341.1

48. O-succinylbenzoate-CoA ligase, EC 6.2.1.26
   ATP + CoA + O-Succinylbenzoate → AMP + Diphosphate + O-Succinylbenzoyl-CoA  (cytosol)
   Genes: YP_006778342.1

49. 1,4-dihydroxy-2-napthoyl-CoA synthase
   H+ + O-Succinylbenzoyl-CoA → 1,4-dihydroxy-2-napthoyl-CoA + H2O  (cytosol)
   Genes: YP_006778340.1

50. 1,4-dihydroxy-2-napthoyl-CoA thioesterase
   1,4-dihydroxy-2-napthoyl-CoA + H2O → CoA + 1,4-Dihydroxy-2-naphthoate + H+  (cytosol)
   Genes: YP_006780265.1

51. Naphthoate synthase, EC 4.1.3.36
   O-Succinylbenzoyl-CoA → CoA + 1,4-Dihydroxy-2-naphthoate  (cytosol)
   Genes: YP_006778340.1 or YP_006780610.1

52. Thiamin pyrophosphatase, EC 3.6.1.15
   H2O + Thiamine diphosphate → H+ + Phosphate + Thiamin monophosphate  (cytosol)
   Genes: YP_006779657.1

53. Thiazole phosphate synthesis
   ATP + Dehydroglycine + 1-deoxy-D-xylulose 5-phosphate + H+ + IscS with bound sulfur + NADPH → 4-Methyl-5-(2-phosphoethyl)-thiazole + AMP + CO2 + 2 H2O + IscS sulfur acceptor protein + NADP+ + Diphosphate  (cytosol)
   Genes: YP_006778061.1 and YP_006780549.1 and YP_006781428.1 and YP_006781429.1 and YP_006781431.1

54. ISC Cysteine desulfuration
   L-Cysteine + IscS sulfur acceptor protein → L-Alanine + IscS with bound sulfur  (cytosol)
   Genes: YP_006778061.1

55. ISC [2Fe-2S] regeneration
   [2Fe-1S] desulfurated iron-sulfur cluster + IscS with bound sulfur + IscU scaffold protein → 4 H+ + IscS sulfur acceptor protein + IscU with bound [2Fe-2S] cluster  (cytosol)
   Genes: YP_006778061.1 and YP_006778062.1

56. ISC [2Fe-2S] Synthesis II
   FADH2 + 2 Fe2+ + 2 IscS with bound sulfur + IscU with bound [2Fe-2S] cluster → FAD + 6 H+ + 2 IscS sulfur acceptor protein + IscU with two bound [2Fe-2S] clusters  (cytosol)
   Genes: YP_006778061.1 and YP_006778062.1 and YP_006781615.1

57. ISC [4Fe-4S] Reduction
   FADH2 + 2 H+ + IscU with two bound [2Fe-2S] clusters → FAD + IscU with bound [4Fe-4S] cluster  (cytosol)
   Genes: YP_006778062.1

58. ISC [4Fe-4S] Transfer
   4 H+ + IscU with bound [4Fe-4S] cluster → [4Fe-4S] iron-sulfur cluster + IscU scaffold protein  (cytosol)
   Genes: YP_006778062.1 and YP_006778063.1

59. Iron-sulfur cluster damage (peroxide, spontaneous)
   2 [4Fe-4S] iron-sulfur cluster + 2 H+ + Hydrogen peroxide → 2 [3Fe-4S] damaged iron-sulfur cluster + 2 Fe3+ + 2 H2O  (cytosol)
   Genes: none (spontaneous)

60. Iron-sulfur cluster repair
   [3Fe-4S] damaged iron-sulfur cluster + Fe2+ → [4Fe-4S] iron-sulfur cluster  (cytosol)
   Genes: YP_006781173.1

61. Iron-sulfur cluster damage (nitrous oxide, spontaneous)
   2 [4Fe-4S] iron-sulfur cluster + 2 H+ + 2 Nitric oxide → 2 [3Fe-4S] damaged iron-sulfur cluster + 2 Fe3+ + H2O + Nitrous oxide  (cytosol)
   Genes: none (spontaneous)

62. Fe(III) reduction
   FADH2 + 2 Fe3+ → FAD + 2 Fe2+ + 2 H+  (cytosol)
   Genes: YP_006781575.1

63. Ferrochelatase, EC 4.99.1.1
   Fe2+ + Protoporphyrin → 2 H+ + Protoheme  (cytosol)
   Genes: YP_006780494.1

64. SUF [2Fe-2S] Synthesis II
   ATP + FADH2 + 2 Fe2+ + H2O + SufBCD with bound [2Fe-2S] cluster + 2 SufSE with bound sulfur → ADP + FAD + 7 H+ + Phosphate + SufBCD with two bound [2Fe-2S] clusters + 2 SufSE sulfur acceptor complex  (cytosol)
   Genes: YP_006779055.1 and YP_006779056.1 and YP_006779057.1 and YP_006779058.1 and YP_006779059.1 and YP_006781615.1

65. SUF [4Fe-4S] Reduction
   FADH2 + 2 H+ + SufBCD with two bound [2Fe-2S] clusters → FAD + SufBCD with bound [4Fe-4S] cluster  (cytosol)
   Genes: YP_006779055.1 and YP_006779056.1 and YP_006779057.1

66. SUF [4Fe-4S] Transfer
   4 H+ + SufBCD with bound [4Fe-4S] cluster → [4Fe-4S] iron-sulfur cluster + SufBCD scaffold complex  (cytosol)
   Genes: YP_006779054.1 and YP_006779055.1 and YP_006779056.1 and YP_006779057.1

67. Lipoate synthase
   [4Fe-4S] iron-sulfur cluster + 2 S-Adenosyl-L-methionine + H+ + NAD+ + Octanoate (protein bound) → [2Fe-2S] iron-sulfur cluster + 2 5'-Deoxyadenosine + 2 Fe2+ + Lipoate (protein bound) + 2 L-Methionine + NADH  (cytosol)
   Genes: YP_006780363.1

68. Biotin synthase
   [2Fe-2S] iron-sulfur cluster + S-Adenosyl-L-methionine + Dethiobiotin → [2Fe-1S] desulfurated iron-sulfur cluster + Biotin + 5'-Deoxyadenosine + H+ + L-Methionine  (cytosol)
   Genes: YP_006780170.1

69. SUF [2Fe-2S] regeneration
   [2Fe-1S] desulfurated iron-sulfur cluster + ATP + H2O + SufBCD scaffold complex + SufSE with bound sulfur → ADP + 5 H+ + Phosphate + SufBCD with bound [2Fe-2S] cluster + SufSE sulfur acceptor complex  (cytosol)
   Genes: YP_006779055.1 and YP_006779056.1 and YP_006779057.1 and YP_006779058.1 and YP_006779059.1

70. SUF [2Fe-2S] Transfer
   4 H+ + SufBCD with bound [2Fe-2S] cluster → [2Fe-2S] iron-sulfur cluster + SufBCD scaffold complex  (cytosol)
   Genes: YP_006779054.1 and YP_006779055.1 and YP_006779056.1 and YP_006779057.1

71. SUF Cysteine desulfuration
   L-Cysteine + SufSE sulfur acceptor complex → L-Alanine + SufSE with bound sulfur  (cytosol)
   Genes: YP_006779058.1 and YP_006779059.1

72. Biotin synthase, EC 2.8.1.6
   Dethiobiotin + 2 Sulfur ⇌ Biotin + Hydrogen sulfide  (cytosol)

73. 5'-deoxyadenosine nuclosidase
   5'-Deoxyadenosine + H2O → 5'-deoxyribose + Adenine  (cytosol)
   Genes: YP_006780817.1

74. Sirohydrochlorin ferrochelatase, EC 4.99.1.4
   Fe2+ + Sirohydrochlorin → 3 H+ + Siroheme  (cytosol)
   Genes: YP_006777175.1

75. ISC [2Fe-2S] Transfer
   4 H+ + IscU with bound [2Fe-2S] cluster → [2Fe-2S] iron-sulfur cluster + IscU scaffold protein  (cytosol)
   Genes: YP_006778062.1 and YP_006778063.1

76. MoaD sulfuration (nadh, assumed)
   IscS with bound sulfur + MoaD Protein with bound AMP + NADH → AMP + IscS sulfur acceptor protein + MoaD Protein with thiocarboxylate + NAD+  (cytosol)
   Genes: YP_006778061.1 and YP_006780161.1

77. Molybdopterin synthase
   Cyclic pyranopterin monophosphate + Cu2+ + 2 MoaD Protein with thiocarboxylate → 5 H+ + 2 MoaD Protein with carboxylate + Molybdopterin  (cytosol)
   Genes: YP_006780160.1 and YP_006780161.1

78. Molybdopterin synthase sulfurylase
   ATP + H+ + MoaD Protein with carboxylate → MoaD Protein with bound AMP + Diphosphate  (cytosol)
   Genes: YP_006780117.1

79. Molybdopterin adenylyltransferase, EC 2.7.7.75
   ATP + H+ + Molybdopterin → Adenylated molybdopterin + Diphosphate  (cytosol)
   Genes: YP_006780163.1 or YP_006780963.1

80. Bis-molybdenum cofactor synthase
   Molybdenum cofactor + Adenylated molybdopterin → AMP + Bis-molybdenum cofactor + Cu2+  (cytosol)
   Genes: YP_006780116.1

81. Bis-molybdopterin guanine dinucleotide synthase (single GDP)
   Bis-molybdenum cofactor + GTP + H+ → Bis-molybdopterin mono-guanine dinucleotide + Diphosphate  (cytosol)
   Genes: YP_006781567.1 or (YP_006781567.1 and YP_006781568.1)

82. Bis-molybdopterin guanine dinucleotide synthase
   Bis-molybdopterin mono-guanine dinucleotide + GTP + H+ → Bis-molybdopterin guanine dinucleotide + Diphosphate  (cytosol)
   Genes: YP_006781567.1 or (YP_006781567.1 and YP_006781568.1)

83. Molybdenum cofactor synthase
   2 H+ + Molybdate + Adenylated molybdopterin → AMP + Cu2+ + H2O + Molybdenum cofactor  (cytosol)
   Genes: YP_006780116.1

84. Gamma-glutamylcysteine synthetase, EC 6.3.2.2
   ATP + L-Cysteine + L-Glutamate → ADP + Gamma-L-Glutamyl-L-cysteine + H+ + Phosphate  (cytosol)
   Genes: YP_006777935.1

85. Glutathione synthetase, EC 6.3.2.3
   ATP + Gamma-L-Glutamyl-L-cysteine + Glycine → ADP + Reduced glutathione + H+ + Phosphate  (cytosol)
   Genes: YP_006777663.1

86. Formaldehyde glutathione ligase (spontaneous), EC 4.4.1.22
   Formaldehyde + Reduced glutathione ⇌ Hydroxymethylglutathione  (cytosol)
   Genes: none (spontaneous)

87. Formaldehyde dehydrogenase, EC 1.1.1, 1.1.1.284
   Hydroxymethylglutathione + NAD+ ⇌ S-Formylglutathione + H+ + NADH  (cytosol)
   Genes: YP_006780608.1

88. S-Formylglutathione hydralase, EC 3.1.2.12
   S-Formylglutathione + H2O → Formate + Reduced glutathione + H+  (cytosol)
   Genes: YP_006778440.1 or YP_006780609.1

89. Glutathione oxidoreductase, EC 1.8.1.7
   Oxidized glutathione + H+ + NADPH ⇌ 2 Reduced glutathione + NADP+  (cytosol)
   Genes: YP_006777016.1

90. Glutamyl-tRNA synthetase, EC 6.1.1.24
   ATP + L-Glutamate + TRNA (Glu) → AMP + L-Glutamyl-tRNA(Glu) + Diphosphate  (cytosol)
   Genes: YP_006778186.1 or YP_006780833.1

91. Glutamyl-tRNA reductase, EC 1.2.1.70
   L-Glutamyl-tRNA(Glu) + H+ + NADPH → L-Glutamate 1-semialdehyde + NADP+ + TRNA (Glu)  (cytosol)
   Genes: YP_006779602.1

92. Glutamate-1-semialdehyde aminotransferase, EC 5.4.3.8
   L-Glutamate 1-semialdehyde ⇌ 5-Amino-4-oxopentanoate  (cytosol)
   Genes: YP_006780822.1

93. Porphobilinogen synthase, EC 4.2.1.24
   2 5-Amino-4-oxopentanoate → H+ + 2 H2O + Porphobilinogen  (cytosol)
   Genes: YP_006780598.1

94. Hydroxymethylbilane synthase, EC 4.3.1.8
   H2O + 4 Porphobilinogen → Hydroxymethylbilane + 4 Ammonium  (cytosol)
   Genes: YP_006781617.1

95. Uroporphyrinogen-III synthase, EC 4.2.1.75
   Hydroxymethylbilane → H2O + Uroporphyrinogen III  (cytosol)
   Genes: YP_006781618.1

96. Uroporphyrinogen methyltransferase, EC 2.1.1.107
   2 S-Adenosyl-L-methionine + Uroporphyrinogen III → 2 S-Adenosyl-L-homocysteine + Dihydrosirohydrochlorin + H+  (cytosol)
   Genes: YP_006777175.1 or YP_006781619.1

97. Sirohydrochlorin dehydrogenase (NAD), EC 1.3.1.76
   Dihydrosirohydrochlorin + NAD+ → H+ + NADH + Sirohydrochlorin  (cytosol)
   Genes: YP_006777175.1

98. Uroporphyrinogen decarboxylase (uroporphyrinogen III), EC 4.1.1.37
   4 H+ + Uroporphyrinogen III → 4 CO2 + Coproporphyrinogen III  (cytosol)
   Genes: YP_006781423.1

99. Coproporphyrinogen oxidase (O2 required), EC 1.3.3.3
   Coproporphyrinogen III + 2 H+ + O2 → 2 CO2 + 2 H2O + Protoporphyrinogen IX  (cytosol)
   Genes: YP_006778153.1

100. Protoporphyrinogen oxidase (aerobic), EC 1.3.3.4
   1.5 O2 + Protoporphyrinogen IX → 3 H2O + Protoporphyrin  (cytosol)
   Genes: YP_006779600.1 or YP_006781569.1

101. Protoporphyrinogen oxidase (anaerobic), EC 1.3.3.4
   3 Fumarate + Protoporphyrinogen IX → Protoporphyrin + 3 Succinate  (cytosol)
   Genes: YP_006781569.1

102. Oxygen Independent coproporphyrinogen-III oxidase, EC 1.3.99.22
   2 S-Adenosyl-L-methionine + Coproporphyrinogen III → 2 CO2 + 2 5'-Deoxyadenosine + 2 L-Methionine + Protoporphyrinogen IX  (cytosol)
   Genes: YP_006777655.1 or YP_006781556.1

103. O-Phospho-4-hydroxy-L-threonine:2-oxoglutarate aminotransferase, EC 2.6.1.52
   L-Glutamate + 2-Oxo-3-hydroxy-4-phosphobutanoate ⇌ 2-Oxoglutarate + O-Phospho-4-hydroxy-L-threonine  (cytosol)
   Genes: YP_006780037.1

104. 2-succinyl-5-enolpyruvyl-6-hydroxy-3-cyclohexene-1-carboxylate synthase, EC 2.2.1.9
   2-Oxoglutarate + H+ + Isochorismate → 2-succinyl-5-enolpyruvyl-6-hydroxy-3-cyclohexene-1-carboxylate + CO2  (cytosol)
   Genes: YP_006778338.1

105. 2-succinyl-6-hydroxy-2,4-cyclohexadiene 1-carboxylate synthase, EC 4.2.99.20
   2-succinyl-5-enolpyruvyl-6-hydroxy-3-cyclohexene-1-carboxylate → 2-Succinyl-6-hydroxy-2,4-cyclohexadiene-1-carboxylate + Pyruvate  (cytosol)
   Genes: YP_006778339.1

106. 4-Hydroxy-L-threonine synthase, EC 4.2.3.1
   H2O + O-Phospho-4-hydroxy-L-threonine → 4-Hydroxy-L-threonine + Phosphate  (cytosol)
   Genes: YP_006780968.1

107. 4-Hydroxy-L-threonine kinase, EC 2.7.1
   4-Hydroxy-L-threonine + ATP → ADP + H+ + O-Phospho-4-hydroxy-L-threonine  (cytosol)
   Genes: YP_006780969.1

108. 4-amino-2-methyl-5-phosphomethylpyrimidine synthetase
   5-amino-1-(5-phospho-D-ribosyl)imidazole + H2O → 4-Amino-2-methyl-5-phosphomethylpyrimidine + 2 Formate + 4 H+  (cytosol)
   Genes: YP_006781426.1

109. Phosphomethylpyrimidine kinase, EC 2.7.4.7
   4-Amino-2-methyl-5-phosphomethylpyrimidine + ATP → 2-Methyl-4-amino-5-hydroxymethylpyrimidine diphosphate + ADP  (cytosol)
   Genes: YP_006778491.1

110. 2-Methyl-4-amino-5-hydroxymethylpyrimidine diphosphatase
   2-Methyl-4-amino-5-hydroxymethylpyrimidine diphosphate + H2O → 4-Amino-2-methyl-5-phosphomethylpyrimidine + H+ + Phosphate  (cytosol)
   Genes: YP_006779657.1 or YP_006780523.1

111. 4-amino-2-methyl-5-phosphomethylpyrimidine synthetase
   5-amino-1-(5-phospho-D-ribosyl)imidazole + H2O + NAD+ → 4-Amino-2-methyl-5-phosphomethylpyrimidine + 2 Formate + 3 H+ + NADH  (cytosol)
   Genes: YP_006781426.1

112. Aspartate 1-decarboxylase, EC 4.1.1.15
   L-Aspartate + H+ → Beta-Alanine + CO2  (cytosol)
   Genes: YP_006780846.1

113. Pantothenate synthase, EC 6.3.2.1
   Beta-Alanine + ATP + (R)-Pantoate → AMP + H+ + (R)-Pantothenate + Diphosphate  (cytosol)
   Genes: YP_006780844.1

114. Pantothenate kinase, EC 2.7.1.33
   ATP + (R)-Pantothenate → D-4'-Phosphopantothenate + ADP + H+  (cytosol)
   Genes: YP_006781442.1

115. Phosphopantothenate-cysteine ligase, EC 6.3.2.5
   D-4'-Phosphopantothenate + CTP + L-Cysteine → N-((R)-4-Phosphopantothenoyl)-L-cysteine + CMP + H+ + Diphosphate  (cytosol)
   Genes: YP_006776865.1

116. Phosphopantothenoylcysteine decarboxylase, EC 4.1.1.36
   N-((R)-4-Phosphopantothenoyl)-L-cysteine + H+ → CO2 + Pantetheine 4'-phosphate  (cytosol)
   Genes: YP_006776865.1

117. Pantetheine-phosphate adenylyltransferase, EC 2.7.7.3
   ATP + H+ + Pantetheine 4'-phosphate → Dephospho-CoA + Diphosphate  (cytosol)
   Genes: YP_006776870.1

118. Dephospho-CoA kinase, EC 2.7.1.24
   ATP + Dephospho-CoA → ADP + CoA + H+  (cytosol)
   Genes: YP_006780873.1

119. L-aspartate oxidase
   L-Aspartate + Ubiquinone-8 → H+ + Iminoaspartate + Ubiquinol-8  (cytosol)
   Genes: YP_006778015.1

120. L-aspartate oxidase, EC 1.5.99
   L-Aspartate + Fumarate → H+ + Iminoaspartate + Succinate  (cytosol)
   Genes: YP_006778015.1

121. L-aspartate oxidase, EC 1.4.3.16
   L-Aspartate + O2 → H+ + Hydrogen peroxide + Iminoaspartate  (cytosol)
   Genes: YP_006778015.1

122. Biotin synthase (ala-L producing)
   L-Cysteine + Dethiobiotin → L-Alanine + Biotin + 2 H+  (cytosol)
   Genes: YP_006780170.1

123. Biotin synthase, EC 2.8.1.6
   S-Adenosyl-L-methionine + Dethiobiotin + Sulfur → Biotin + 5'-Deoxyadenosine + H+ + L-Methionine  (cytosol)
   Genes: YP_006780170.1

124. Cobinamide adenyltransferase, EC 2.5.1.17
   ATP + Cobinamide + H+ ⇌ Adenosyl cobinamide + Inorganic triphosphate  (cytosol)
   Genes: YP_006779487.1

125. Cob(I)alamin adenosyltransferase, EC 2.5.1.17
   ATP + Cob(I)alamin + H+ ⇌ Adenosylcobalamin + Inorganic triphosphate  (cytosol)
   Genes: YP_006779487.1

126. Cobinamide adenyltransferase
   ATP + Cobinamide + H2O → Adenosyl cobinamide + Phosphate + Diphosphate  (cytosol)
   Genes: YP_006779487.1

127. Cob(I)alamin adenosyltransferase, EC 2.5.1.17
   ATP + Cob(I)alamin + H2O → Adenosylcobalamin + Phosphate + Diphosphate  (cytosol)
   Genes: YP_006779487.1

128. Chorismate pyruvate lyase, EC 4.1.3.40
   Chorismate → 4-Hydroxybenzoate + Pyruvate  (cytosol)
   Genes: YP_006781381.1

129. Cyclic pyranopterin monophosphate synthase, EC 4.1.99.18
   GTP + H2O → Cyclic pyranopterin monophosphate + Diphosphate  (cytosol)
   Genes: YP_006780162.1 and YP_006780164.1

130. 3,4-Dihydroxy-2-butanone-4-phosphate synthase, EC 4.1.99.12
   D-Ribulose 5-phosphate → 3,4-dihydroxy-2-butanone 4-phosphate + Formate + H+  (cytosol)
   Genes: YP_006777478.1

131. Riboflavin synthase, EC 2.5.1.78
   4-(1-D-Ribitylamino)-5-aminouracil + 3,4-dihydroxy-2-butanone 4-phosphate → 6,7-Dimethyl-8-(1-D-ribityl)lumazine + 2 H2O + Phosphate  (cytosol)
   Genes: YP_006779074.1

132. Riboflavin synthase, EC 2.5.1.9
   2 6,7-Dimethyl-8-(1-D-ribityl)lumazine → 4-(1-D-Ribitylamino)-5-aminouracil + Riboflavin  (cytosol)
   Genes: YP_006780557.1

133. Flavin reductase, EC 1.5.1.41
   H+ + NADPH + Riboflavin → NADP+ + Reduced riboflavin  (cytosol)
   Genes: YP_006781575.1 or (YP_006777852.1 and YP_006777853.1)

134. Flavin reductase (NAD), EC 1.5.1.41
   H+ + NADH + Riboflavin → NAD+ + Reduced riboflavin  (cytosol)
   Genes: YP_006781575.1

135. Riboflavin kinase, EC 2.7.1.26
   ATP + Riboflavin → ADP + FMN + H+  (cytosol)
   Genes: YP_006780949.1

136. FMN adenylyltransferase, EC 2.7.7.2
   ATP + FMN + H+ → FAD + Diphosphate  (cytosol)
   Genes: YP_006780949.1

137. FMN reductase, EC 1.5.1.42
   FMN + H+ + NADH → Reduced FMN + NAD+  (cytosol)
   Genes: YP_006779087.1 or YP_006780005.1 or YP_006781575.1 or YP_006781700.1

138. FMN reductase, EC 1.5.1.39
   FMN + H+ + NADPH → Reduced FMN + NADP+  (cytosol)
   Genes: YP_006780005.1 or YP_006781575.1 or YP_006781700.1 or (YP_006777852.1 and YP_006777853.1)

139. 2,3-dihydroxybenzoylserine hydrolase
   2,3-dihydroxybenzoylserine + H2O → 2,3-Dihydroxybenzoate + L-Serine  (cytosol)

140. 2,3-dihydro-2,3-dihydroxybenzoate dehydrogenase, EC 1.3.1.28
   2,3-Dihydro-2,3-dihydroxybenzoate + NAD+ ⇌ 2,3-Dihydroxybenzoate + H+ + NADH  (cytosol)
   Genes: YP_006780394.1

141. 2,3-dihydroxybenzoate adenylate synthase, EC 2.7.7.58
   2,3-Dihydroxybenzoate + ATP + H+ → (2,3-Dihydroxybenzoyl)adenylate + Diphosphate  (cytosol)
   Genes: YP_006778634.1 or YP_006780396.1

142. Enterochelin synthase
   3 (2,3-Dihydroxybenzoyl)adenylate + 3 L-seryl-AMP → 6 AMP + Enterochelin + 9 H+  (cytosol)
   Genes: YP_006780408.1

143. Enterochelin synthase
   3 (2,3-Dihydroxybenzoyl)adenylate + 3 L-seryl-AMP → 6 AMP + Enterochelin + 6 H+  (cytosol)
   Genes: YP_006780408.1

144. 2,3-dihydroxybenzoate adenylate synthase, EC 2.7.7.58
   2,3-Dihydroxybenzoate + ATP → (2,3-Dihydroxybenzoyl)adenylate + Diphosphate  (cytosol)
   Genes: YP_006780396.1

145. (L-seryl)adenylate synthase
   ATP + H+ + L-Serine ⇌ Diphosphate + L-seryl-AMP  (cytosol)
   Genes: YP_006780404.1

146. 1-Deoxy-D-xylulose kinase, EC 2.7.1
   ATP + 1-deoxy-D-xylulose → ADP + 1-deoxy-D-xylulose 5-phosphate + H+  (cytosol)
   Genes: YP_006776942.1

147. Erythrose 4-phosphate dehydrogenase, EC 1.2.1.72
   D-Erythrose 4-phosphate + H2O + NAD+ ⇌ 4-Phospho-D-erythronate + 2 H+ + NADH  (cytosol)
   Genes: YP_006777687.1 or YP_006778908.1

148. Erythronate 4-phosphate (4per) dehydrogenase, EC 1.1.1.290
   4-Phospho-D-erythronate + NAD+ ⇌ H+ + NADH + 2-Oxo-3-hydroxy-4-phosphobutanoate  (cytosol)
   Genes: YP_006778286.1

149. FAD reductase, EC 1.5.1.45
   FAD + H+ + NADH → FADH2 + NAD+  (cytosol)
   Genes: YP_006778490.1 or YP_006781575.1

150. FAD reductase, EC 1.5.1.45
   FAD + H+ + NADPH → FADH2 + NADP+  (cytosol)
   Genes: YP_006777852.1 and YP_006777853.1

151. GDP diphosphokinase, EC 2.7.6.5
   ATP + GDP → AMP + H+ + Guanosine 3',5'-bis(diphosphate)  (cytosol)
   Genes: YP_006776854.1 or YP_006777830.1

152. Guanosine-3',5'-bis(diphosphate) 3'-diphosphatase, EC 3.1.7.2
   H2O + Guanosine 3',5'-bis(diphosphate) → GDP + Diphosphate  (cytosol)
   Genes: YP_006776854.1

153. Glutathione hydralase (periplasmic), EC 3.4.19, 3.4.19.13
   Reduced glutathione + H2O → Cys-Gly + L-Glutamate  (periplasm)
   Genes: YP_006777096.1 or YP_006778612.1

154. GTP cyclohydrolase I, EC 3.5.4.16
   GTP + H2O → 2-Amino-4-hydroxy-6-(erythro-1,2,3-trihydroxypropyl)dihydropteridine triphosphate + Formate + H+  (cytosol)
   Genes: YP_006778441.1

155. Dihydroneopterin triphosphate pyrophosphatase, EC 3.6.1.67
   2-Amino-4-hydroxy-6-(erythro-1,2,3-trihydroxypropyl)dihydropteridine triphosphate + H2O → Dihydroneopterin monophosphate + H+ + Diphosphate  (cytosol)
   Genes: YP_006777788.1 or YP_006778816.1 or YP_006780876.1 or YP_006781595.1

156. Dihydroneopterin monophosphate dephosphorylase, EC 3.6.1.-
   Dihydroneopterin monophosphate + H2O → Dihydroneopterin + Phosphate  (cytosol)
   Genes: YP_006777788.1 or YP_006781595.1

157. Dihydroneopterin aldolase reversible, EC 4.1.2.25
   Dihydroneopterin ⇌ 6-hydroxymethyl dihydropterin + Glycolaldehyde  (cytosol)
   Genes: YP_006777462.1

158. 6-hydroxymethyl-dihydropterin pyrophosphokinase, EC 2.7.6.3
   6-hydroxymethyl dihydropterin + ATP → 6-hydroxymethyl-dihydropterin pyrophosphate + AMP + H+  (cytosol)
   Genes: YP_006780835.1

159. GTP cyclohydrolase II (25drapp), EC 3.5.4.25
   GTP + 3 H2O → 2,5-Diamino-6-(ribosylamino)-4-(3H)-pyrimidinone 5'-phosphate + Formate + 2 H+ + Diphosphate  (cytosol)
   Genes: YP_006779477.1

160. Diaminohydroxyphosphoribosylaminopryrimidine deaminase (25drapp), EC 3.5.4.26
   2,5-Diamino-6-(ribosylamino)-4-(3H)-pyrimidinone 5'-phosphate + H+ + H2O → 5-Amino-6-(5'-phosphoribosylamino)uracil + Ammonium  (cytosol)
   Genes: YP_006780558.1

161. 5-amino-6-(5-phosphoribosylamino)uracil reductase, EC 1.1.1.193
   5-Amino-6-(5'-phosphoribosylamino)uracil + H+ + NADPH → 5-Amino-6-(5'-phosphoribitylamino)uracil + NADP+  (cytosol)
   Genes: YP_006780558.1

162. Pyrimidine phosphatase, EC 3.1.3.-
   5-Amino-6-(5'-phosphoribitylamino)uracil + H2O → 4-(1-D-Ribitylamino)-5-aminouracil + Phosphate  (cytosol)
   Genes: YP_006781409.1

163. GTP diphosphokinase, EC 2.7.6.5
   ATP + GTP → AMP + Guanosine 3'-diphosphate 5'-triphosphate + H+  (cytosol)
   Genes: YP_006777830.1

164. Guanosine 3'-diphosphate 5'-triphosphate 3'-diphosphatase, EC 3.1.7.2
   Guanosine 3'-diphosphate 5'-triphosphate + H2O → GTP + Diphosphate  (cytosol)
   Genes: YP_006776854.1

165. Guanosine-5'-triphosphate,3'-diphosphate diphosphatase, EC 3.6.1.40
   Guanosine 3'-diphosphate 5'-triphosphate + H2O → H+ + Phosphate + Guanosine 3',5'-bis(diphosphate)  (cytosol)
   Genes: YP_006781641.1

166. Hydroxyethylthiazole kinase, EC 2.7.1.50
   4-Methyl-5-(2-hydroxyethyl)-thiazole + ATP → 4-Methyl-5-(2-phosphoethyl)-thiazole + ADP + H+  (cytosol)
   Genes: YP_006778490.1

167. Hydroxymethylpyrimidine kinase (ATP), EC 2.7.1.49
   4-Amino-5-hydroxymethyl-2-methylpyrimidine + ATP → 4-Amino-2-methyl-5-phosphomethylpyrimidine + ADP + H+  (cytosol)
   Genes: YP_006778170.1 or YP_006778491.1

168. Isochorismate synthase, EC 5.4.4.2
   Chorismate ⇌ Isochorismate  (cytosol)
   Genes: YP_006778337.1 or YP_006780397.1

169. Isochorismatase, EC 3.3.2.1
   H2O + Isochorismate → 2,3-Dihydro-2,3-dihydroxybenzoate + Pyruvate  (cytosol)
   Genes: YP_006778814.1 or YP_006780395.1

170. Lipoate-ATP adenylate transferase, EC 2.7.7.63
   ATP + Lipoate → Lipoyl-AMP + Diphosphate  (cytosol)
   Genes: YP_006780987.1

171. Lipoyl-adenylate protein ligase
   Lipoyl-AMP → AMP + Lipoate (protein bound)  (cytosol)
   Genes: YP_006780987.1

172. Lipoyl(octanoyl) transferase
   H+ + Octanoyl-ACP (n-C8:0ACP) → Acyl carrier protein + Octanoate (protein bound)  (cytosol)
   Genes: YP_006780360.1

173. 3-methyl-2-oxobutanoate hydroxymethyltransferase, EC 2.1.2.11
   3-Methyl-2-oxobutanoate + H2O + 5,10-Methylenetetrahydrofolate → 2-Dehydropantoate + 5,6,7,8-Tetrahydrofolate  (cytosol)
   Genes: YP_006780843.1

174. 2-dehydropantoate 2-reductase, EC 1.1.1.169
   2-Dehydropantoate + H+ + NADPH → NADP+ + (R)-Pantoate  (cytosol)
   Genes: YP_006780547.1 or YP_006781645.1

175. NAD diphosphatase, EC 3.6.1.9
   H2O + NAD+ → AMP + 2 H+ + NMN  (cytosol)
   Genes: YP_006778177.1 or YP_006781424.1

176. Nicotinamide-nucleotide adenylyltransferase, EC 2.7.7.18
   ATP + H+ + NMN → NAD+ + Diphosphate  (cytosol)
   Genes: YP_006780351.1 or YP_006780983.1

177. NAD kinase, EC 2.7.1.23
   ATP + NAD+ → ADP + H+ + NADP+  (cytosol)
   Genes: YP_006777980.1

178. NAD nucleosidase, EC 3.5.1.-
   H2O + NAD+ → ADPribose + H+ + Nicotinamide  (cytosol)

179. Nicotinamidase, EC 3.5.1.19
   H2O + Nicotinamide → Nicotinate + Ammonium  (cytosol)
   Genes: YP_006778814.1 or YP_006778919.1

180. Nicotinic acid mononucleotide pyrophosphorylase, EC 6.3.4.21
   ATP + H2O + Nicotinate + 5-Phospho-alpha-D-ribose 1-diphosphate → ADP + Nicotinate D-ribonucleotide + Phosphate + Diphosphate  (cytosol)
   Genes: YP_006780011.1

181. NAD synthase (nh3), EC 6.3.1.5
   ATP + Deamino-NAD+ + Ammonium → AMP + H+ + NAD+ + Diphosphate  (cytosol)
   Genes: YP_006778948.1

182. Nmn hydrolysis, EC 3.1.3.5
   H2O + NMN → Phosphate + N Ribosylnicotinamide C11H15N2O5  (extracellular space)
   Genes: YP_006777851.1 or YP_006777853.1

183. Octanoate non-lipoylated apo domain ligase
   ATP + H+ + Octanoate (n-C8:0) → AMP + Octanoate (protein bound) + Diphosphate  (cytosol)
   Genes: YP_006780987.1

184. Ribosylnicotinamide kinase, EC 2.7.1.22
   ATP + N Ribosylnicotinamide C11H15N2O5 → ADP + H+ + NMN  (cytosol)
   Genes: YP_006780493.1 or YP_006780983.1

185. Thiamine kinase, EC 2.7.1.89
   ATP + Thiamin → ADP + H+ + Thiamin monophosphate  (cytosol)
   Genes: YP_006779685.1

186. Tyrosine lyase, EC 4.1.99.19
   S-Adenosyl-L-methionine + NADPH + L-Tyrosine → P-Cresol + 5'-Deoxyadenosine + Dehydroglycine + H+ + L-Methionine + NADP+  (cytosol)
   Genes: YP_006781430.1

Genes: YP_006779657.1, YP_006780523.1, YP_006780969.1, YP_006780968.1, YP_006780817.1, YP_006779694.1, YP_006779695.1, YP_006777183.1, YP_006778873.1, YP_006778040.1, YP_006780073.1, YP_006780771.1, YP_006781584.1, YP_006778720.1, YP_006781490.1, YP_006781426.1, YP_006780558.1, YP_006780846.1, YP_006778015.1, YP_006780116.1, YP_006781567.1, YP_006781568.1, YP_006780170.1, YP_006779487.1, YP_006779604.1, YP_006781381.1, YP_006780162.1, YP_006780164.1, YP_006778153.1, YP_006777655.1, YP_006781556.1, YP_006777478.1, YP_006780394.1, YP_006778634.1, YP_006780396.1, YP_006776837.1, YP_006779132.1, YP_006780925.1, YP_006778291.1, YP_006781489.1, YP_006778340.1, YP_006780265.1, YP_006777462.1, YP_006776830.1, YP_006777341.1, YP_006780551.1, YP_006780033.1, YP_006780945.1, YP_006777788.1, YP_006781595.1, YP_006778816.1, YP_006780876.1, YP_006780873.1, YP_006780547.1, YP_006781645.1, YP_006780805.1, YP_006780552.1, YP_006776942.1, YP_006777687.1, YP_006778908.1, YP_006780408.1, YP_006778490.1, YP_006781575.1, YP_006777852.1, YP_006777853.1, YP_006780608.1, YP_006780494.1, YP_006781173.1, YP_006780949.1, YP_006779087.1, YP_006780005.1, YP_006781700.1, YP_006780822.1, YP_006776854.1, YP_006777830.1, YP_006777935.1, YP_006779602.1, YP_006778186.1, YP_006780833.1, YP_006777016.1, YP_006777096.1, YP_006778612.1, YP_006777663.1, YP_006778441.1, YP_006779477.1, YP_006781641.1, YP_006781380.1, YP_006780541.1, YP_006781617.1, YP_006778170.1, YP_006778491.1, YP_006780835.1, YP_006780327.1, YP_006778061.1, YP_006778062.1, YP_006781615.1, YP_006778063.1, YP_006778337.1, YP_006780397.1, YP_006778814.1, YP_006780395.1, YP_006777724.1, YP_006778307.1, YP_006780987.1, YP_006780360.1, YP_006780363.1, YP_006778076.1, YP_006778148.1, YP_006777718.1, YP_006780317.1, YP_006777872.1, YP_006777871.1, YP_006780161.1, YP_006780843.1, YP_006780163.1, YP_006780963.1, YP_006780160.1, YP_006780117.1, YP_006778177.1, YP_006781424.1, YP_006777980.1, YP_006778948.1, YP_006780011.1, YP_006780351.1, YP_006780983.1, YP_006777851.1, YP_006778919.1, YP_006780868.1, YP_006780610.1, YP_006777331.1, YP_006780037.1, YP_006777879.1, YP_006777880.1, YP_006778295.1, YP_006781576.1, YP_006781582.1, YP_006778338.1, YP_006780844.1, YP_006779099.1, YP_006781218.1, YP_006778026.1, YP_006780921.1, YP_006780242.1, YP_006778286.1, YP_006781409.1, YP_006781442.1, YP_006780598.1, YP_006776865.1, YP_006779600.1, YP_006781569.1, YP_006776870.1, YP_006779101.1, YP_006781591.1, YP_006780258.1, YP_006779074.1, YP_006780557.1, YP_006780493.1, YP_006779055.1, YP_006779056.1, YP_006779057.1, YP_006779058.1, YP_006779059.1, YP_006779054.1, YP_006780404.1, YP_006778440.1, YP_006780609.1, YP_006778339.1, YP_006777175.1, YP_006778342.1, YP_006778341.1, YP_006777415.1, YP_006777949.1, YP_006777950.1, YP_006777951.1, YP_006777952.1, YP_006778164.1, YP_006780549.1, YP_006781428.1, YP_006781429.1, YP_006781430.1, YP_006781431.1, YP_006779685.1, YP_006780555.1, YP_006781427.1, YP_006780804.1, YP_006781619.1, YP_006781618.1, YP_006781423.1